# Glycolysis and Pyruvate Dehydrogenase (SMP0491967, PW516214)

Organism: Salmonella paratyphi B (strain ATCC BAA-1250 / SPB7)
Category: Metabolite Pathway / Metabolic
Propagated by homology from SMP0000807

## Summary
Fructose metabolism begins with the transport of beta-D-glucose 6-phosphate through a glucose PTS permease. This compound is isomerized by a glucose-6-phosphate isomerase resulting in fructose 6-phosphate. This compound can be phosphorylated by two different enzymes: a pyridoxal phosphatase/fructose 1,6-bisphosphatase or an ATP-driven 6-phosphofructokinase-1, resulting in fructose 1,6-biphosphate. This compound can either react with a fructose bisphosphate aldolase class 1 resulting in D-glyceraldehyde 3-phosphate and dihydroxyacetone phosphate or through a fructose biphosphate aldolase class 2 resulting in D-glyceraldehyde 3-phosphate. This compound can then either react in a reversible triosephosphate isomerase resulting in dihydroxyacetone phosphate or react with a phosphate through an NAD-dependent glyceraldehyde 3-phosphate dehydrogenase resulting in glyceric acid 1,3-biphosphate. This compound is dephosphorylated by a phosphoglycerate kinase resulting in 3-phosphoglyceric acid. This compound, in turn, can either react with a 2,3-bisphosphoglycerate-independent phosphoglycerate mutase or a 2,3-bisphosphoglycerate-independent phosphoglycerate mutase resulting in 2-phospho-D-glyceric acid. This compound interacts with an enolase resulting in a phosphoenolpyruvic acid and water. Phosphoenolpyruvic acid can react either through an AMP-driven phosphoenoylpyruvate synthase or an ADP-driven pyruvate kinase protein complex resulting in pyruvic acid. The pyruvic acid reacts with CoA through an NAD-driven pyruvate dehydrogenase complex resulting in carbon dioxide and an acetyl-CoA which gets incorporated into the TCA cycle pathway.